Fucose and Rhamnose Degradation (SMP0404503)

Organism: Yersinia pseudotuberculosis PB1/+
Category: Metabolite Pathway / Metabolic
Propagated by homology from SMP0000846

Summary:
In E. coli, L-fucose and L-rhamnose are metabolized through parallel pathways. The pathways converge after their corresponding aldolase reactions yielding the same products: lactaldehye. Proton symporter can facilitate the import of alpha-L-rhamnopyranose, methylpentose and beta-L-rhamnopyranose into cell for further metabolism, which allow E.coli to grow with carbon and energy. For alpha-L-rhamnopyranose, it is isomerized by a l-rhamnose mutarotase resulting in a beta-L-rhamnopyranose which is then isomerized into a keto-L-rhamnulose by a l-rhamnose isomerase. The keto-L-rhamnulose spontaneously changes into a L-rhamnulofuranose which is phosphorylated by a rhamnulokinase resulting in a L-rhamnulose 1-phosphate. This compound reacts with a rhamnulose-1-phosphate aldolase resulting in a dihydroxyacetone phosphate and a lactaldehyde. For beta-L-rhamnopyranose, it is isomerized by a L-fucose mutarotase resulting in a alpha-L-fucopyranose. This compound is then isomerized by an L-fucose isomerase resulting in a L-fuculose which in turn gets phosphorylated into an L-fuculose 1-phosphate through an L-fuculokinase. The compound L-fuculose 1-phosphate reacts with an L-fuculose phosphate aldolase through a dihydroxyacetone phosphate and a lactaldehyde. Two pathways can both be used for degrading L-lactaldehyde, which the aerobic pathway facilitates the conversion from L-lactic acid to pyruvic acid via L-lactate dehydrogenase, and the anaerobic pathway facilitates conversion from lactaldehyde to propane-1,2-diol via lactaldehyde reductase. Under aerobic conditions, L-lactaldehyde is oxidized in two steps to pyruvate, thereby channeling all the carbons from fucose or rhamnose into central metabolic pathways. Under anaerobic conditions, L-lactaldehyde is reduced to L-1,2-propanediol, which is secreted into the environment.